A KEGG organism pathway
Organism: Polynucleobacter sp. KF022 (Prokaryotes > Bacteria > Betaproteobacteria > Polynucleobacter)
The steps and any description are KEGG's general ones. This genome's genes are matched to them by orthology.
Only part of this genome's gene assignments is listed here.

Reactions:
- 1-Acyl-sn-glycerol 3-phosphate => Phosphatidate. Phosphatidate + CoA <=> 1-Acyl-sn-glycerol 3-phosphate + Acyl-CoA (R02241, EC 2.3.1.51). Catalysed by 1-acyl-sn-glycerol-3-phosphate acyltransferase: PKF022_16660.
- Acyl phosphate + sn-Glycerol 3-phosphate => 1-Acyl-sn-glycerol 3-phosphate. Acyl phosphate + sn-Glycerol 3-phosphate <=> 1-Acyl-sn-glycerol 3-phosphate + Orthophosphate (R12241, EC 2.3.1.275). Catalysed by acyl phosphate:glycerol-3-phosphate acyltransferase: plsY (PKF022_03040).
- Acyl-[acyl-carrier protein] => Acyl phosphate. Acyl-[acyl-carrier protein] + Orthophosphate <=> Acyl phosphate + Acyl-carrier protein (R12240, EC 2.3.1.274). Catalysed by phosphate acyltransferase: plsX (PKF022_04310).

Name of this pathway: Glycerolipid metabolism - Polynucleobacter sp. KF022
KEGG pathway polk00561
Class: Metabolism > Lipid metabolism
